ALANINE AND ASPARTATE METABOLISM in an organism or community that the file does not name
Subsystem of OCT_reduced_model_CF_WT_P2_Bio141 (LewisLabUCSD/iCHO3K), a genome-scale metabolic model of an organism or community that the file does not name. It holds 5 reactions and 6 genes.

reaction | equation | compartment | EC | gene rule | PMID
L-asparaginase | l-asparagine + h2o => l-aspartate(1-) + ammonium | cytosol | 3.5.1.1, 3.5.1.38, 3.5.5.4 | Asrgl1 | -
aspartate transaminase | l-aspartate(1-) + 2-oxoglutarate <=> l-glutamate(1-) + oxaloacetate | cytosol | 2.6.1.1 | Got1 or Got1l1 | -
L-asparaginase (mitochondrial) | l-asparagine + h2o => l-aspartate(1-) + ammonium | mitochondrion | 3.5.1.1, 3.5.1.38, 3.5.5.4 | Asrgl1 | -
aspartate transaminase | l-aspartate(1-) + 2-oxoglutarate <=> l-glutamate(1-) + oxaloacetate | mitochondrion | 2.6.1.1 | Got2 | -
GAUGE-R00270 | ammonium [cytosol] + 2-oxoglutarate [cytosol] <=> h2o [endoplasmic reticulum] + 4-oxoglutaramate [cytosol] | several | - | Tat or Nit2 | -

Genes: Asrgl1, Got1, Got1l1, Got2, Tat, Nit2